One subsystem of Path2Models BMID000000141244, a genome-scale metabolic model of Salmonella enterica subsp. enterica serovar Typhimurium str. 798: 6 reactions and 4 genes.
The model assigns no subsystems; reactions are grouped by the KEGG pathway of their KEGG reaction, so a group may be only a fragment of its pathway. Arrows are two-way because the pipeline did not curate directions.

1. R07771, EC 2.7.7.63
   AMP + a [lipoyl-carrier protein] N6-lipoyl-L-lysine <=> lipoyl-AMP(1-) + apoprotein  (intracellular)
   Genes: UMN798_4950

2. ATP:lipoate adenylyltransferase, EC 2.7.7.63
   H(+) + lipoate + ATP <=> diphosphate(3-) + lipoyl-AMP(1-)  (intracellular)
   Genes: UMN798_4950 or MetaCyc_GH9O_5743_MONOMER

3. lipoyl-[acp]:protein N6-lipoyltransferase, EC 2.3.1.181
   holo-[acyl-carrier protein] + a [lipoyl-carrier protein] N6-lipoyl-L-lysine <=> Lipoyl-[acp] + apoprotein  (intracellular)
   Genes: UMN798_0687

4. octanoyl-[acp]:sulfur sulfurtransferase, EC 2.8.1.8
   2 5'-deoxyadenosine + 2 L-methionine zwitterion + Lipoyl-[acp] <=> 2 S-adenosyl-L-methionine + 2 a sulfur acceptor + octanoyl-[acyl-carrier protein]  (intracellular)
   Genes: UMN798_0684

5. protein N6-(octanoyl)lysine:sulfur sulfurtransferase, EC 2.8.1.8
   2 5'-deoxyadenosine + 2 L-methionine zwitterion + a [lipoyl-carrier protein] N6-lipoyl-L-lysine <=> 2 S-adenosyl-L-methionine + Protein N6-(octanoyl)lysine + 2 a sulfur acceptor  (intracellular)
   Genes: UMN798_0684

6. octanoyl-[acp]:protein N6-octanoyltransferase, EC 2.3.1.181
   apoprotein + octanoyl-[acyl-carrier protein] <=> Protein N6-(octanoyl)lysine + holo-[acyl-carrier protein]  (intracellular)
   Genes: UMN798_0687

Genes: UMN798_0684, UMN798_0687, UMN798_4950, MetaCyc_GH9O_5743_MONOMER

Subsystem: Lipoic acid metabolism